SRR9205614.asm1 (Gibbons-Lab/2021_microbiome_course_data): Tyrosine, Tryptophan, and Phenylalanine Metabolism
Organism: an organism or community that the file does not name
21 reactions and 28 genes.
The model file names no subsystems; reactions are grouped by the subsystem or pathway that their identifiers have in BiGG, VMH, KEGG or MetaCyc, so a group may be only a fragment of its pathway.

- D-Erythrose 4-phosphate + H2O + Phosphoenolpyruvate -> 2-Dehydro-3-deoxy-D-arabino-heptonate 7-phosphate + Phosphate in the cytosol. 3-deoxy-D-arabino-heptulosonate 7-phosphate synthetase (EC 2.5.1.54), encoded by k141_46_57. Rhea 14717, 14718; KEGG R01826; MetaNetX MNXR97218.
- 2-Dehydro-3-deoxy-D-arabino-heptonate 7-phosphate -> 3-Dehydroquinate + Phosphate in the cytosol. 3-dehydroquinate synthase (EC 4.2.3.4), encoded by k141_26_122 or k141_87_248. Rhea 21968, 21969; KEGG R03083; MetaNetX MNXR97447.
- 3-Dehydroquinate -> 3-Dehydroshikimate + H2O in the cytosol. 3-dehydroquinate dehydratase, irreversible (EC 4.2.1.10), encoded by k141_26_122 or k141_45_121 or k141_60_76. Rhea 21096, 21097; KEGG R03084; MetaNetX MNXR97449.
- 3-Dehydroshikimate + H+ + NADPH <-> NADP+ + Shikimate in the cytosol. Shikimate dehydrogenase (EC 1.1.1.25, 1.1.1.282), encoded by k141_26_122 or k141_55_340. Rhea 17737, 17738; KEGG R02413; MetaNetX MNXR104378.
- ATP + Shikimate -> ADP + H+ + Shikimate 5-phosphate in the cytosol. Shikimate kinase (EC 2.7.1.71), encoded by k141_26_122 or k141_77_83 or k141_87_248. Rhea 13121, 13122; KEGG R02412; MetaNetX MNXR104379.
- Phosphoenolpyruvate + Shikimate 5-phosphate <-> 5-O-(1-Carboxyvinyl)-3-phosphoshikimate + Phosphate in the cytosol. 3-phosphoshikimate 1-carboxyvinyltransferase (EC 2.5.1.19), encoded by k141_26_122. Rhea 21256, 21257; KEGG R03460; MetaNetX MNXR103226.
- 5-O-(1-Carboxyvinyl)-3-phosphoshikimate -> Chorismate + Phosphate in the cytosol. Chorismate synthase (EC 4.2.3.5), encoded by k141_21_97. Rhea 21020, 21021; KEGG R01714; MetaNetX MNXR96709.
- Chorismate + L-Glutamine -> Anthranilate + L-Glutamate + H+ + Pyruvate in the cytosol. Anthranilate synthase (EC 4.1.3.27), encoded by k141_105_100 or k141_105_101 or (k141_105_100 and k141_105_101) or (k141_105_101 and k141_105_99). Rhea 21732, 21733; KEGG R00986; MetaNetX MNXR95843.
- Anthranilate + 5-Phospho-alpha-D-ribose 1-diphosphate -> Diphosphate + N-(5-Phospho-D-ribosyl)anthranilate in the cytosol. Anthranilate phosphoribosyltransferase (EC 2.4.2.18), encoded by k141_105_100 or k141_105_101 or k141_105_99. Rhea 11768, 11769; KEGG R01073; MetaNetX MNXR95842.
- N-(5-Phospho-D-ribosyl)anthranilate -> 1-(2-Carboxyphenylamino)-1-deoxy-D-ribulose 5-phosphate in the cytosol. Phosphoribosylanthranilate isomerase (irreversible) (EC 5.3.1.24), encoded by k141_105_97 or k141_105_98 or k141_122_140. Rhea 21540, 21541; KEGG R03509; MetaNetX MNXR103156.
- 1-(2-Carboxyphenylamino)-1-deoxy-D-ribulose 5-phosphate + H+ -> C'-(3-Indolyl)-glycerol 3-phosphate + CO2 + H2O in the cytosol. Indole-3-glycerol-phosphate synthase (EC 4.1.1.48), encoded by k141_105_100 or k141_105_97 or k141_105_98. Rhea 23476, 23477; KEGG R03508; MetaNetX MNXR100814.
- C'-(3-Indolyl)-glycerol 3-phosphate + L-Serine -> Glyceraldehyde 3-phosphate + H2O + L-Tryptophan in the cytosol. Tryptophan synthase (indoleglycerol phosphate) (EC 4.2.1.20), encoded by k141_105_102 or k141_105_96 or (k141_105_102 and k141_105_96) or (k141_105_96 and k141_45_43) or (k141_105_102 and k141_105_96 and k141_45_43). Rhea 10532, 10533; KEGG R02722; MetaNetX MNXR104343.
- H2O + L-Tryptophan <-> Indole + Ammonium + Pyruvate in the cytosol. Tryptophanase (L-tryptophan) (EC 4.1.99.1), encoded by k141_25_83. Rhea 19553, 19554; KEGG R00673; MetaNetX MNXR104941.
- Indole + L-Serine -> H2O + L-Tryptophan in the cytosol. Tryptophan synthase (indole) (EC 4.2.1.122, 4.2.1.20), encoded by k141_105_102 or k141_45_43 or (k141_105_102 and k141_105_96). Rhea 26434, 26435; KEGG R00674; MetaNetX MNXR104946.
- C'-(3-Indolyl)-glycerol 3-phosphate -> Glyceraldehyde 3-phosphate + Indole in the cytosol. Tryptophan synthase (indoleglycerol phosphate) (EC 4.1.2.8, 4.2.1.20), encoded by k141_105_102 or k141_105_96 or (k141_105_102 and k141_105_96). Rhea 14081, 14082; KEGG R02340; MetaNetX MNXR99889.
- 2-Oxoglutarate + L-Phenylalanine <-> L-Glutamate + Phenylpyruvate in the cytosol. Phenylalanine transaminase (EC 2.6.1.1, 2.6.1.5, 2.6.1.57, 2.6.1.9), encoded by k141_101_94 or k141_25_70 or k141_26_242 or k141_46_58 or k141_73_175 or k141_75_25 or k141_77_59 or (k141_105_117 and k141_77_59). Rhea 25152, 25153; KEGG R00694; MetaNetX MNXR126234.
- 2-Oxoglutarate + L-Tyrosine <-> 3-(4-Hydroxyphenyl)pyruvate + L-Glutamate in the cytosol. Tyrosine transaminase (EC 2.6.1.1, 2.6.1.5, 2.6.1.57, 2.6.1.9), encoded by k141_101_94 or k141_25_70 or k141_46_58 or k141_73_175 or k141_75_25 or k141_77_59 or (k141_105_117 and k141_77_59). Rhea 15093, 15094; KEGG R00734; MetaNetX MNXR105000.
- 3-(4-Hydroxyphenyl)pyruvate + L-Glutamate -> 2-Oxoglutarate + L-Tyrosine in the cytosol. Tyrosine transaminase  irreversible (EC 2.6.1.1, 2.6.1.5, 2.6.1.57, 2.6.1.9), encoded by k141_101_94 or k141_26_242 or k141_75_25. Rhea 15093, 15094; KEGG R00734; MetaNetX MNXR105000.
- Chorismate -> Prephenate in the cytosol. Chorismate mutase (EC 5.4.99.5), encoded by k141_46_56 or k141_46_57 or k141_46_59. Rhea 13897, 13898; KEGG R01715; MetaNetX MNXR96708.
- NAD+ + Prephenate -> 3-(4-Hydroxyphenyl)pyruvate + CO2 + NADH in the cytosol. Prephenate dehydrogenase (EC 1.3.1.12), encoded by k141_46_56. Rhea 13869, 13870; KEGG R01728; MetaNetX MNXR103121.
- H+ + Prephenate -> CO2 + H2O + Phenylpyruvate in the cytosol. Prephenate dehydratase (EC 4.2.1.51, 4.2.1.91), encoded by k141_46_59. Rhea 21648, 21649; KEGG R01373; MetaNetX MNXR126086.

Genes: k141_105_100, k141_105_101, k141_105_99, k141_46_56, k141_46_57, k141_46_59, k141_21_97, k141_26_122, k141_87_248, k141_45_121, k141_60_76, k141_105_97, k141_105_98, k141_101_94, k141_25_70, k141_26_242, k141_46_58, k141_73_175, k141_75_25, k141_77_59, k141_105_117, k141_122_140, k141_55_340, k141_77_83, k141_25_83, k141_105_102, k141_105_96, k141_45_43